Fatty Acid Degradation in [Clostridium] methylpentosum (metagenomic species pangenome msp_0150c)
Subsystem of Gut microbiome atlas model msp_0150c, a genome-scale metabolic model of [Clostridium] methylpentosum (metagenomic species pangenome msp_0150c). It holds 4 reactions.
The model file names no subsystems; reactions are grouped by the subsystem or pathway that their identifiers have in BiGG, VMH, KEGG or MetaCyc, so a group may be only a fragment of its pathway.

- CoA + Acetoacetyl-CoA -> 2 Acetyl-CoA in the cytosol. Acetyl-CoA:acetyl-CoA C-acetyltransferase (EC 2.3.1.16, 2.3.1.9), no gene assigned.
- (S)-3-Hydroxybutyryl-CoA <-> H2O + Crotonyl-CoA in the cytosol. (S)-3-Hydroxybutanoyl-CoA hydro-lyase (EC 4.2.1.17), no gene assigned.
- NADH + H+ + RCHO -> NAD + 1-Alcohol in the cytosol. primary_alcohol:NAD+ oxidoreductase (EC 1.1.1.1, 1.1.1.71), no gene assigned.
- NAD + Reduced rubredoxin <-> NADH + H+ + Oxidized rubredoxin in the cytosol. Rubredoxin:NAD+ oxidoreductase (EC 1.18.1.1, 1.18.1.4), no gene assigned.